beta-Alanine Metabolism (SMP0449737)

Organism: Edwardsiella tarda FL6-60
Category: Metabolite Pathway / Metabolic
Propagated by homology from SMP0000915

Summary:
Beta-Alanine metabolism starts as a product of aspartate metabolism. Aspartate is decarboxylated by aspartate 1-decarboxylase, releasing carbon dioxide and beta-alanine. Beta-Alanine is then metabolized through a pantothenate synthease resulting in pantothenic acid. Pantothenic acid then undergoes phosphorylation through an ATP-driven pantothenate kinase, resulting in D-4-phosphopantothenate. Pantothenate, vitamin B5, is a precursor for synthesis of 4'-phosphopantetheine moiety of coenzyme A and acyl carrier protein. Plants and microorganisms can synthesize pantothenate de novo, but animals must obtain it from diet. Enzymes of beta-alanine metabolism are targets for anti-microbial drugs.